bin17.mdl (vicru93/Community-scale-metabolic-modelling-in-AD): Murein Recycling
Organism: an organism or community that the file does not name
6 reactions and 16 genes.
The model file names no subsystems; reactions are grouped by the subsystem or pathway that their identifiers have in BiGG, VMH, KEGG or MetaCyc, so a group may be only a fragment of its pathway.

reaction | equation | compartment | EC | gene rule | PMID
murein D,D-endopeptidase (murein4px4p) (periplasm) | H2O + two disacharide linked murein units, tetrapeptide corsslinked tetrapeptide (A2pm->D-ala) (middle of chain) <=> two linked disacharide tetrapeptide murein units (uncrosslinked, middle of chain) | cytosol | - | bin17.fa_assembly.RAST.CDS.1149_mRNA and bin17.fa_assembly.RAST.CDS.1662_mRNA and bin17.fa_assembly.RAST.CDS.1693 and bin17.fa_assembly.RAST.CDS.1637_mRNA and bin17.fa_assembly.RAST.CDS.1637 and bin17.fa_assembly.RAST.CDS.1693_mRNA and bin17.fa_assembly.RAST.CDS.1649 and bin17.fa_assembly.RAST.CDS.1149 and bin17.fa_assembly.RAST.CDS.1662 and bin17.fa_assembly.RAST.CDS.1649_mRNA | -
N-Acetyl-D-glucosamine(anhydrous)N-Acetylmuramyl-tripeptide amidase | H2O + N-Acetyl-D-glucosamine(anhydrous)N-Acetylmuramyl-tripeptide <=> L-alanine-D-glutamate-meso-2,6-diaminoheptanedioate + N-Acetyl-D-glucosamine(anhydrous)N-Acetylmuramic acid | cytosol | - | bin17.fa_assembly.RAST.CDS.484_mRNA and bin17.fa_assembly.RAST.CDS.756_mRNA and bin17.fa_assembly.RAST.CDS.1883 and bin17.fa_assembly.RAST.CDS.1883_mRNA and bin17.fa_assembly.RAST.CDS.756 and bin17.fa_assembly.RAST.CDS.484 | -
anhydrous-N-Acetylmuramyl-tripeptide amidase | H2O + 1,6-anhydrous-N-Acetylmuramyl-tripeptide <=> L-alanine-D-glutamate-meso-2,6-diaminoheptanedioate + 1,6-anhydrous-N-Acetylmuramate | cytosol | - | bin17.fa_assembly.RAST.CDS.484_mRNA and bin17.fa_assembly.RAST.CDS.756_mRNA and bin17.fa_assembly.RAST.CDS.1883 and bin17.fa_assembly.RAST.CDS.1883_mRNA and bin17.fa_assembly.RAST.CDS.756 and bin17.fa_assembly.RAST.CDS.484 | -
anhydrous-N-Acetylmuramyl-tetrapeptide amidase | H2O + 1,6-anhydrous-N-Acetylmuramyl-tetrapeptide <=> L-alanine-D-glutamate-meso-2,6-diaminoheptanedioate-D-alanine + 1,6-anhydrous-N-Acetylmuramate | cytosol | - | bin17.fa_assembly.RAST.CDS.484_mRNA and bin17.fa_assembly.RAST.CDS.756_mRNA and bin17.fa_assembly.RAST.CDS.1883 and bin17.fa_assembly.RAST.CDS.1883_mRNA and bin17.fa_assembly.RAST.CDS.756 and bin17.fa_assembly.RAST.CDS.484 | -
N-Acetyl-D-glucosamine(anhydrous)N-Acetylmuramyl-tetrapeptide amidase | H2O + N-Acetyl-D-glucosamine(anhydrous)N-Acetylmuramyl-tetrapeptide <=> L-alanine-D-glutamate-meso-2,6-diaminoheptanedioate-D-alanine + N-Acetyl-D-glucosamine(anhydrous)N-Acetylmuramic acid | cytosol | - | bin17.fa_assembly.RAST.CDS.484_mRNA and bin17.fa_assembly.RAST.CDS.756_mRNA and bin17.fa_assembly.RAST.CDS.1883 and bin17.fa_assembly.RAST.CDS.1883_mRNA and bin17.fa_assembly.RAST.CDS.756 and bin17.fa_assembly.RAST.CDS.484 | -
murein D,D-endopeptidase (murein4px4px4p) (periplasm) | H2O + three disacharide linked murein units (tetrapeptide crosslinked tetrapeptide (A2pm->D-ala) & tetrapeptide corsslinked tetrapeptide (A2pm->D-ala)) (middle of chain) <=> three disacharide linked murein units (tetrapeptide crosslinked tetrapeptide (A2pm->D-ala), one uncrosslinked tetrapaptide) (middle of chain) | cytosol | - | bin17.fa_assembly.RAST.CDS.1149_mRNA and bin17.fa_assembly.RAST.CDS.1662_mRNA and bin17.fa_assembly.RAST.CDS.1693 and bin17.fa_assembly.RAST.CDS.1637_mRNA and bin17.fa_assembly.RAST.CDS.1637 and bin17.fa_assembly.RAST.CDS.1693_mRNA and bin17.fa_assembly.RAST.CDS.1649 and bin17.fa_assembly.RAST.CDS.1149 and bin17.fa_assembly.RAST.CDS.1662 and bin17.fa_assembly.RAST.CDS.1649_mRNA | -

Genes: bin17.fa_assembly.RAST.CDS.1149_mRNA, bin17.fa_assembly.RAST.CDS.1662_mRNA, bin17.fa_assembly.RAST.CDS.1693, bin17.fa_assembly.RAST.CDS.1637_mRNA, bin17.fa_assembly.RAST.CDS.1637, bin17.fa_assembly.RAST.CDS.1693_mRNA, bin17.fa_assembly.RAST.CDS.1649, bin17.fa_assembly.RAST.CDS.1149, bin17.fa_assembly.RAST.CDS.1662, bin17.fa_assembly.RAST.CDS.1649_mRNA, bin17.fa_assembly.RAST.CDS.484_mRNA, bin17.fa_assembly.RAST.CDS.756_mRNA, bin17.fa_assembly.RAST.CDS.1883, bin17.fa_assembly.RAST.CDS.1883_mRNA, bin17.fa_assembly.RAST.CDS.756, bin17.fa_assembly.RAST.CDS.484